Results_151006_Aerobic_0.25_iMM904_NADcorrected_1127_FTHFLm_Rintala_Aerobic (tlawrence3/Tasmanian-Devil): Pentose phosphate pathway
Organism: Saccharomyces cerevisiae S288C
12 reactions and 17 genes.
The model file names no subsystems; reactions are grouped by the subsystem or pathway that their identifiers have in BiGG, VMH, KEGG or MetaCyc, so a group may be only a fragment of its pathway.

reaction | equation | compartment | EC | gene rule | PMID
R_G6PDH2 | D Glucose 6 phosphate + NADP+ → 6 phospho D glucono 1 5 lactone + H + Nicotinamide adenine dinucleotide phosphate reduced | cytosol | - | ZWF1 | -
6-phosphogluconolactonase | 6 phospho D glucono 1 5 lactone + H2O → 6 Phospho D gluconate + H | cytosol | 3.1.1.31 | SOL1 or SOL3 or SOL4 or SOL2 | -
Phosphogluconate dehydrogenase | 6 Phospho D gluconate + NADP+ → CO2 + Nicotinamide adenine dinucleotide phosphate reduced + D Ribulose 5 phosphate | cytosol | 1.1.1.351, 1.1.1.44 | GND2 or GND1 | -
Ribulose 5-phosphate 3-epimerase | D Ribulose 5 phosphate ⇌ D Xylulose 5 phosphate | cytosol | 5.1.3.1 | RPE1 | -
Transketolase | alpha D Ribose 5 phosphate + D Xylulose 5 phosphate ⇌ Glyceraldehyde 3 phosphate + Sedoheptulose 7 phosphate | cytosol | 2.2.1.1 | TKL2 or TKL1 | -
Transaldolase | Glyceraldehyde 3 phosphate + Sedoheptulose 7 phosphate ⇌ D Erythrose 4 phosphate + D Fructose 6 phosphate | cytosol | 2.2.1.2 | TAL1 or NQM1 | -
Sedoheptulose 1,7-bisphosphate D-glyceraldehyde-3-phosphate-lyase | Sedoheptulose 1 7 bisphosphate ⇌ Dihydroxyacetone_phosphate + D Erythrose 4 phosphate | cytosol | 4.1.2, 4.1.2.13 | FBA1 | -
Transketolase | D Erythrose 4 phosphate + D Xylulose 5 phosphate ⇌ D Fructose 6 phosphate + Glyceraldehyde 3 phosphate | cytosol | 2.2.1.1 | TKL1 or TKL2 | -
Phosphofructokinase (s7p) | ATP + Sedoheptulose 7 phosphate → ADP + H + Sedoheptulose 1 7 bisphosphate | cytosol | 2.7.1, 2.7.1.11 | PFK1 and PFK2 | -
Ribose-5-phosphate isomerase | alpha D Ribose 5 phosphate ⇌ D Ribulose 5 phosphate | cytosol | 5.3.1.6 | RKI1 | -
Glucose 6 phosphate dehydrogenase  endoplasmic reticulum | D Glucose 6 phosphate + NADP+ → 6 phospho D glucono 1 5 lactone + H + Nicotinamide adenine dinucleotide phosphate reduced | endoplasmic reticulum | 1.1.1.363, 1.1.1.49 | - | -
Glucose 6 phosphate isomerase | D Glucose 6 phosphate ⇌ beta D glucose 6 phosphate | cytosol | 5.1.3.15, 5.3.1.9 | PGI1 | -

Genes: FBA1, ZWF1, PGI1, GND2, GND1, PFK1, PFK2, SOL1, SOL3, SOL4, SOL2, RPE1, RKI1, TAL1, NQM1, TKL2, TKL1